Published model iSO783: Biomass and maintenance functions
Organism: Shewanella oneidensis MR-1
1 reaction.
The model file names no subsystems; reactions are grouped by the subsystem or pathway that their identifiers have in BiGG, VMH, KEGG or MetaCyc, so a group may be only a fragment of its pathway.

- atp + h2o => adp + h + pi in the cytoplasm. ATP maintenance requirement (EC 3.6.1.15, 3.6.1.3, 3.6.1.5), no gene assigned.